One subsystem of Path2Models BMID000000142612, a genome-scale metabolic model of Neisseria meningitidis serogroup B (strain NZ-05/33): 2 reactions and 2 genes.
The model assigns no subsystems; reactions are grouped by the KEGG pathway of their KEGG reaction, so a group may be only a fragment of its pathway. Arrows are two-way because the pipeline did not curate directions.

1. 1-hydroxymethylnaphthalene:NAD+ oxidoreductase, EC 1.1.1.1
   H(+) + NADH(2-) + 1-naphthaldehyde <-> (1-naphthyl)methanol + NAD(+)  (intracellular)
   Genes: NMBNZ0533_0584 or NMBNZ0533_1293

2. (2-naphthyl)methanol:NAD+ oxidoreductase, EC 1.1.1.1, 1.1.1.90
   H(+) + NADH(2-) + 2-naphthaldehyde <-> (2-naphthyl)methanol + NAD(+)  (intracellular)
   Genes: NMBNZ0533_0584 or NMBNZ0533_1293

Subsystem: Naphthalene degradation